Cardiolipin Biosynthesis CL(i-13:0/i-13:0/a-21:0/18:2(9Z,11Z)) (SMP0057278, PW058199)

Organism: Homo sapiens
Category: Disease

Description:
Cardiolipin (CL) is an important component of the inner mitochondrial membrane where it constitutes about 20% of the total lipid composition. It is essential for the optimal function of numerous enzymes that are involved in mitochondrial energy metabolism. (Wikipedia) Cardiolipin biosynthesis occurs mainly in the mitochondria, but there also exists an alternative synthesis route for CDP-diacylglycerol that takes place in the endoplasmic reticulum. This second route may supplement this pathway. All membrane-localized enzymes are coloured dark green in the image. First, dihydroxyacetone phosphate (or glycerone phosphate) from glycolysis is used by the cytosolic enzyme glycerol-3-phosphate dehydrogenase [NAD(+)] to synthesize sn-glycerol 3-phosphate. Second, the mitochondrial outer membrane enzyme glycerol-3-phosphate acyltransferase esterifies an acyl-group to the sn-1 position of sn-glycerol 3-phosphate to form 1-acyl-sn-glycerol 3-phosphate (lysophosphatidic acid or LPA). Third, the enzyme 1-acyl-sn-glycerol-3-phosphate acyltransferase converts LPA into phosphatidic acid (PA or 1,2-diacyl-sn-glycerol 3-phosphate) by esterifying an acyl-group to the sn-2 position of the glycerol backbone. PA is then transferred to the inner mitochondrial membrane to continue cardiolipin synthesis. Fourth, magnesium-dependent phosphatidate cytidylyltransferase catalyzes the conversion of PA into CDP-diacylglycerol. Fifth, CDP-diacylglycerol--glycerol-3-phosphate 3-phosphatidyltransferase synthesizes phosphatidylglycerophosphate (PGP). Sixth, phosphatidylglycerophosphatase and protein-tyrosine phosphatase dephosphorylates PGP to form phosphatidylglycerol (PG). Last, cardiolipin synthase catalyzes the synthesis of cardiolipin by transferring a phosphatidyl group from a second CDP-diacylglycerol to PG. It requires a divalent metal cation cofactor. Newly synthesized cardiolipins undergo remodeling, a process carried out by the enzyme tafazzin. A mutated tafazzin gene disrupts this post-synthetic remodeling and causes Barth syndrome (BTHS), an X-linked human disease (PMID: 16973164). BTHS patients seem to lack acyl specificity and consequently, many potential cardiolipin species can exist (PMID: 16226238).

Reactions:
1. NADH + Dihydroxyacetone phosphate + Hydrogen Ion => NAD + Glycerol 3-phosphate; catalysed by Glycerol-3-phosphate dehydrogenase [NAD(+)], cytoplasmic (GPD1)
2. Isotridecanoyl-CoA + Glycerol 3-phosphate => Coenzyme A + LPA(i-13:0/0:0); catalysed by Glycerol-3-phosphate acyltransferase 1, mitochondrial (GPAM)
3. LPA(i-13:0/0:0) + Isotridecanoyl-CoA => Coenzyme A + PA(i-13:0/i-13:0); catalysed by 1-acyl-sn-glycerol-3-phosphate acyltransferase epsilon (AGPAT5)
4. Cytidine triphosphate + PA(i-13:0/i-13:0) => CDP-DG(i-13:0/i-13:0) + Pyrophosphate; catalysed by Phosphatidate cytidylyltransferase 2 (CDS2); EC 2.7.7.41
5. CDP-DG(i-13:0/i-13:0) + Glycerol 3-phosphate => Cytidine monophosphate + PGP(i-13:0/i-13:0); catalysed by CDP-diacylglycerol--glycerol-3-phosphate 3-phosphatidyltransferase, mitochondrial (PGS1); EC 2.7.8.5
6. Water + PGP(i-13:0/i-13:0) => Phosphate + PG(i-13:0/i-13:0); catalysed by Phosphatidylglycerophosphatase and protein-tyrosine phosphatase 1 (PTPMT1)
7. PG(i-13:0/i-13:0) + CDP-DG(a-21:0/18:2(9Z,11Z)) => Cytidine monophosphate + CL(i-13:0/i-13:0/a-21:0/18:2(9Z,11Z)); catalysed by Cardiolipin synthase (CRLS1)

Linked pathways:
Glycolysis via Dihydroxyacetone phosphate

Proteins:
Phosphatidate cytidylyltransferase 2 (CDS2, O95674); Cardiolipin synthase (CRLS1, Q9UJA2); CDP-diacylglycerol--glycerol-3-phosphate 3-phosphatidyltransferase, mitochondrial (PGS1, Q32NB8); Glycerol-3-phosphate acyltransferase 1, mitochondrial (GPAM, Q9HCL2); Glycerol-3-phosphate dehydrogenase [NAD(+)], cytoplasmic (GPD1, P21695); Phosphatidylglycerophosphatase and protein-tyrosine phosphatase 1 (PTPMT1, Q8WUK0); 1-acyl-sn-glycerol-3-phosphate acyltransferase epsilon (AGPAT5, Q9NUQ2)

Metabolites:
CDP-DG(a-21:0/18:2(9Z,11Z)); CDP-DG(i-13:0/i-13:0); CL(i-13:0/i-13:0/a-21:0/18:2(9Z,11Z)); Coenzyme A; Cytidine monophosphate; Cytidine triphosphate; Dihydroxyacetone phosphate; Glycerol 3-phosphate; Hydrogen Ion; Isotridecanoyl-CoA; LPA(i-13:0/0:0); NAD; NADH; PA(i-13:0/i-13:0); PG(i-13:0/i-13:0); PGP(i-13:0/i-13:0); Phosphate; Pyrophosphate; Water

References:
PMID 16678169, PMID 21173190, PMID 22409430, PMID 18238778, PMID 16460752, PMID 24549054, PMID 7772607, PMID 14702039, PMID 17974005